1496.2545.PATRIC.KEGGprot.bhi (csbl/cdifficile_diet_interactions), a genome-scale metabolic model of an organism or community that the file does not name: subsystems with one or two reactions
The model file names no subsystems; reactions are grouped by the subsystem or pathway that their identifiers have in BiGG, VMH, KEGG or MetaCyc, so a group may be only a fragment of its pathway.
Identifiers like str:Sterm_4008 are KEGG genes, often of other species, which seem to stand in for this genome's matching genes.

Inositol phosphate metabolism
1. D-Chiro-Inositol:Nad+ Oxidoreductase (rxn16798_c), EC 1.1.1.18, 1.1.1.369
   (+)-chiro-inositol + NAD <=> (2R,3R,4S,5S,6R)-2,3,4,5,6-pentahydroxycyclohexanone + NADH + H+  (cytosol)
   Genes: str:Sterm_4008 or phy:AJ81_08215
2. scyllo-inositol:NADP+ oxidoreductase (rxn16801_c), EC 1.1.1.-, 1.1.1.371
   scyllo-Inositol + NADP <=> NADPH + H+ + 2-Inosose  (cytosol)
   Genes: cdc:CD196_2699

vancomycin resistance I
1. D-Alanine:(R)-Lactate Ligase (Adp-Forming) (rxn16431_c), EC 6.1.2.1
   ATP + D-Alanine + D-Lactate <=> (2R)-2-(D-Alanyloxy)propanoic acid + ADP + Phosphate  (cytosol)
   Genes: efa:EF2294

pyruvate fermentation to acetate and lactate I
1. Pyruvate Dehydrogenase (rxn30418_c), EC 1.2.1.-, 1.2.1.M10, 1.2.4.1
   Pyruvate + NAD + CoA <=> CO2 + NADH + Acetyl-CoA  (cytosol)
   Genes: cdc:CD196_0040 or cdc:CD196_0669 or lhf:JCM16775_0837 or lgo:JCM16774_1759 or cdc:CD196_0039

superpathway of cytosolic glycolysis (plants), pyruvate dehydrogenase and TCA cycle
1. 2-Oxoglutarate dehydrogenase complex (rxn17745_c), EC 1.2.1.M9, 1.2.4.2, 1.8.1.4
   2-Oxoglutarate + NAD + CoA <=> NADH + CO2 + Succinyl-CoA  (cytosol)
   Genes: cdc:CD196_0040 or cdc:CD196_0669

trehalose degradation I (low osmolarity)
1. R06113 (rxn15074_c), EC 3.2.1.122, 3.2.1.93
   H2O + Trehalose 6-phosphate <=> beta-D-Glucose + beta-D-Glucose 6-phosphate  (cytosol)
   Genes: cdc:CD196_2354 or cdc:CD196_2847 or cdc:CD196_2883 or cdf:CD630_08640 or pdc:CDIF630_01494 or elp:P12B_c3817

Butirosin and neomycin biosynthesis
1. FMNH2:NAD+ oxidoreductase (rxn03974_c), EC 1.5.1.-, 1.5.1.29, 1.5.1.39
   FMNH2 + NAD <=> FMN + NADH + H+  (cytosol)
   Genes: fpa:FPR_06350 or mpi:Mpet_2012 or bay:RBAM_004110
2. FMN reductase (rxn13939_c), EC 1.5.1.-, 1.5.1.29, 1.5.1.38
   NADPH + FMN + H+ <=> NADP + FMNH2  (cytosol)
   Genes: fpa:FPR_06350 or bmur:ABE28_013650 or mpi:Mpet_2012 or bay:RBAM_004110

nylon-6 oligomer degradation
1. N-(6-Aminohexanoyl)-6-aminohexanoate amidohydrolase (rxn00044_c), EC 3.5.1.46
   N-(6-Aminohexanoyl)-6-aminohexanoate + H2O <=> 2 Epsilcapramine  (cytosol)
   Genes: arr:ARUE_c40930

Arachidonic acid metabolism
1. Glutathione: 15-HPETE oxidoreductase (rxn04841_c), EC 1.11.1.9
   15(S)-HPETE + 2 GSH => 15(S)-HETE + H2O + Oxidized glutathione  (cytosol)
   Genes: hyh:D3Y59_01250
2. Glutathione: 5-HPETE oxidoreductase (rxn04840_c), EC 1.11.1.9
   5(S)-HPETE + 2 GSH => 5-HETE + H2O + Oxidized glutathione  (cytosol)
   Genes: hyh:D3Y59_01250

Biosynthesis of 12-, 14- and 16-membered macrolides
1. Dtdp-L-Mycarose:Demethyllactenocin 4'-O-Alpha-Mycarosyltransferase (rxn04313_c), EC 2.4.1.-
   dTDP-L-mycarose + Demethyllactenocin <=> dTDP + Demethylmacrocin  (cytosol)
   Genes: ag:AAD41824

Sphingolipid metabolism
1. Sulfatide sulfohydrolase (rxn06798_c), EC 3.1.6.1, 3.1.6.8
   Sulfatide + H2O <=> Cerebroside + Sulfate + H+  (cytosol)
   Genes: vir:X953_15095
2. Acylneuraminyl hydrolase (rxn15443_c), EC 3.2.1.18
   Cerebroside + 5-acetamido-3,5-dideoxy-D-glycero-beta-D-galacto-non-2-ulopyranosonate <=> GM4 + H2O  (cytosol)
   Genes: tpyo:X956_00875

Steroid hormone biosynthesis
1. Estrone 3-sulfate sulfohydrolase (rxn02798_c), EC 3.1.6.1, 3.1.6.2
   Estrone 3-sulfate + H2O => Estrone + Sulfate + H+  (cytosol)
   Genes: vir:X953_15095

S-methyl-5'-thioadenosine degradation III
1. S-Methyl-5'-Thioadenosine Amidohydrolase (rxn16503_c), EC 3.5.4.31
   H2O + H+ + 5-Methylthioadenosine <=> 5'-Deoxy-5'-methylthioinosine + NH3  (cytosol)
   Genes: abao:BEQ56_08585 or barc:AOA65_0527 or cdf:CD630_20820 or cdc:CD196_1953 or cdc:CD196_2546

Phosphonate and phosphinate metabolism
1. (2-Aminoethyl)phosphonate:pyruvate aminotransferase (rxn02900_c), EC 2.6.1.37
   Ciliatine + Pyruvate <=> Phosphonoacetaldehyde + L-Alanine  (cytosol)
   Genes: cdc:CD196_0687
2. 2-Phosphonoacetaldehyde phosphonohydrolase (rxn00537_c), EC 3.11.1.1
   Phosphonoacetaldehyde + H2O => Phosphate + H+ + Acetaldehyde  (cytosol)
   Genes: cdc:CD196_2693

Biosynthesis of ansamycins
1. 1-deoxy-1-imino-D-erythrose 4-phosphate synthase (rxn38499_c), EC 2.2.1.1
   Aminofructose 6-phosphate + ribose-5-phosphate <=> Iminoerythrose 4-phosphate + Sedoheptulose7-phosphate  (cytosol)
   Genes: cdf:CD630_23220 or rfa:A3L23_04943 or cdf:CD630_34600 or cdf:CD630_23210 or apv:Apar_0129 or cdf:CD630_34590

Carbon fixation in photosynthetic organisms
1. Transketolase, Putative (rxn31366_c), EC 2.2.1.1
   D-fructose-6-phosphate + Glyceraldehyde3-phosphate <=> D-Xylulose5-phosphate + D-Erythrose4-phosphate  (cytosol)
   Genes: cdf:CD630_23220 or rfa:A3L23_04943 or cdf:CD630_34600 or cdf:CD630_23210 or apv:Apar_0129 or cdf:CD630_34590
2. Sedoheptulose 1,7-Bisphosphate D-Glyceraldehyde-3-Phosphate-Lyase (rxn31868_c), EC 4.1.2.-, 4.1.2.13
   Glycerone-phosphate + D-Erythrose4-phosphate <=> Sedoheptulose 1,7-bisphosphate  (cytosol)
   Genes: cdc:CD196_2932 or cdc:CD196_0388

cyanate degradation
1. Carbonic acid hydro-lyase (rxn37640_c), EC 4.2.1.1
   H+ + H2CO3 <=> H2O + CO2  (cytosol)
   Genes: aza:AZKH_0511 or cdf:CD630_22130

superpathway of (Kdo)2-lipid A biosynthesis
1. D-Arabinose-5-Phosphate Aldose-Ketose-Isomerase (rxn32044_c), EC 5.3.1.13
   D-Ribulose5-phosphate <=> D-Arabinose5-phosphate  (cytosol)
   Genes: cdc:CD196_3443 or pdc:CDIF630_03312 or ncb:C0V82_16690

Naphthalene degradation
1. Alcohol:Nad+ Oxidoreductase (rxn31891_c), EC 1.1.1.1
   (2-Naphthyl)methanol + NAD <=> 2-Naphthaldehyde + NADH + H+  (cytosol)
   Genes: pdc:CDIF630_03291 or cdc:CD196_2753 or pfu:PF0075 or cdc:CD196_0353 or toc:Toce_0214
2. 1-Hydroxymethylnaphthalene:Nad+ Oxidoreductase (rxn04726_c), EC 1.1.1.1
   1-Naphthalenemethanol + NAD <=> 1-Naphthaldehyde + NADH + H+  (cytosol)
   Genes: pdc:CDIF630_03291 or cdc:CD196_2753 or pfu:PF0075 or cdc:CD196_0353 or toc:Toce_0214

molybdenum cofactor biosynthesis
1. ATP:molybdopterin adenylyltransferase (rxn16574_c), EC 2.7.7.75
   Molybdopterin + ATP <=> 5'-O-{[({[(5aR,8R,9aR)-2-amino-4-oxo-6-sulfanyl-7-sulfido-3,5,5a,8,9a,10-hexahydro-4H-pyrano[3,2-g]pteridin-8-yl]methoxy}phosphinato)oxy]phosphinato}adenosine + PPi  (cytosol)
   Genes: psub:Pelsub_P1356 or pdc:CDIF630_01900
2. Adenylyl-Molybdopterin:Molybdate Molybdate Transferase (Amp-Forming) (rxn16583_c), EC 2.10.1.1
   Molybdate + 5'-O-{[({[(5aR,8R,9aR)-2-amino-4-oxo-6-sulfanyl-7-sulfido-3,5,5a,8,9a,10-hexahydro-4H-pyrano[3,2-g]pteridin-8-yl]methoxy}phosphinato)oxy]phosphinato}adenosine + H+ <=> Mo-molybdopterin + H2O + AMP  (cytosol)
   Genes: vsh:BSZ05_14525 or iva:Isova_2221 or lxl:KDY119_02433 or dde:Dde_3228 or cdc:CD196_0962 or aai:AARI_04680

Aminoacyl-tRNA biosynthesis
1. Glu-Trna(Gln):L-Glutamine Amido-Ligase(Adp-Forming) (rxn10534_c), EC 6.3.5.7
   Glu-tRNA(Gln) + H2O + ATP + L-Glutamine <=> Gln-tRNA(Gln) + ADP + Phosphate + L-Glutamate + H+  (cytosol)
   Genes: meth:MBMB1_0186

enterobacterial common antigen biosynthesis
1. Udp-N-Acetyl-D-Glucosamine:Undecaprenyl-Phosphate N-Acetyl-D-Glucosamine Phosphotransferase (rxn08040_c), EC 2.7.8.33
   UDP-N-acetylglucosamine + Undecaprenylphosphate <=> Undecaprenyl diphospho N-acetyl-glucosamine + UMP  (cytosol)
   Genes: pdc:CDIF630_01367

Biosynthesis of vancomycin group antibiotics
1. rxn04482 (rxn04482_c)
   (S)-4-Hydroxymandelate + FMN <=> 4-Hydroxybenzoylformate + FMNH2  (cytosol)
   Genes: cdc:CD196_1125 or cdc:CD196_2228

Caprolactam degradation
1. epsilon-Caprolactone lactonohydrolase (rxn02663_c), EC 3.1.1.-, 3.1.1.17
   2-Oxepanone + H2O => 6-Hydroxyhexanoate + H+  (cytosol)
   Genes: lmoi:VV02_16325 or kphy:AOZ06_24390
2. N-cyclohexylformamide hydro-lyase (rxn04023_c), EC 4.2.1.103
   N-Cyclohexylformamide + H+ <=> Cyclohexyl isocyanide + H2O  (cytosol)
   Genes: mey:TM49_15320 or sip:N597_07555

Geraniol degradation
1. 3-Hydroxy-3-(4-Methylpent-3-En-1-Yl)Glutaryl-Coa Acetate-Lyase (7-Methyl-3-Oxooct-6-Enoyl-Coa-Forming) (rxn07879_c), EC 4.1.3.26, 4.1.3.4
   3-Hydroxy-3-(4-methylpent-3-en-1-yl)glutaryl-CoA <=> 7-Methyl-3-oxo-6-octenoyl-CoA + Acetate  (cytosol)
   Genes: cdc:CD196_0747

Metabolism of xenobiotics by cytochrome P450
1. Trichloroethanol:NAD+ oxidoreductase (rxn32682_c), EC 1.1.1.1
   Chloral hydrate + NADH + H+ <=> Trichloroethanol + H2O + NAD  (cytosol)
   Genes: pfu:PF0075 or toc:Toce_0214

Retinol metabolism
1. Retinol Dehydrogenase (rxn32074_c), EC 1.1.1.1, 1.1.1.105
   Retinol + NAD <=> Retinal + NADH + H+  (cytosol)
   Genes: pfu:PF0075 or toc:Toce_0214

Fatty acid elongation
1. Acetyl-Coa C-Acyltransferase, Putative / 3-Ketoacyl-Coa Thiolase, Putative (rxn19980_c), EC 2.3.1.16, 2.3.1.9
   Acetyl-CoA + Butyryl-CoA <=> 3-Oxohexanoyl-CoA + CoA  (cytosol)
   Genes: cdc:CD196_2517 or cdc:CD196_2758 or cdf:CD630_10590
2. Palmitoyl-Coa Deacylase (rxn20503_c), EC 3.1.2.2, 3.1.2.22
   H2O + Palmitoyl-CoA => CoA + H+ + Palmitate  (cytosol)
   Genes: rst:ATY39_10555 or hhy:Halhy_3688

Tropane, piperidine and pyridine alkaloid biosynthesis
1. (E)-cinnamoyl-CoA:(R)-phenyllactate CoA-transferase (rxn07603_c), EC 2.8.3.17
   (E)-Cinnamoyl-CoA + PLCT <=> (R)-Phenyllactyl-CoA + H+ + (E)-Cinnamate  (cytosol)
   Genes: piv:NCTC13079_00074 or cby:CLM_3725

Biosynthesis of siderophore group nonribosomal peptides
1. Isochorismate pyruvate-hydrolase (rxn02177_c), EC 3.3.2.1
   Isochorismate + H2O <=> 2,3-Dihydroxy-2,3-dihydrobenzoate + Pyruvate  (cytosol)
   Genes: thp:BG95_01290

dTDP-3-acetamido-alpha-D-fucose biosynthesis
1. Dtdp-3-Amino-3,6-Dideoxy-Alpha-D-Galactopyranose:2-Oxoglutarate Aminotransferase (rxn16665_c), EC 2.6.1.90
   dTDP-3-amino-3,6-dideoxy-alpha-D-galactopyranose + 2-Oxoglutarate <=> TDP-3-keto-6-deoxy--alphaD-galactose + L-Glutamate  (cytosol)
   Genes: ag:AAS55722
2. Dtdp-4-Dehydro-6-Deoxy-Alpha-D-Glucopyranose:Dtdp-3-Dehydro-6-Deoxy-Alpha-D-Galactopyranose Isomerase (rxn16742_c), EC 5.3.2.3
   dTDP-4-oxo-6-deoxy-D-glucose <=> TDP-3-keto-6-deoxy--alphaD-galactose  (cytosol)
   Genes: ag:AAS55720

glycerol degradation V
1. Phosphoenolpyruvate:glycerone phosphotransferase (rxn00745_c), EC 2.7.1.121
   Glycerone + Phosphoenolpyruvate => Pyruvate + Glycerone-phosphate  (cytosol)
   Genes: aua:M673_19535 or mant:BHD05_11420 or alf:CFBP5473_16445

Carotenoid biosynthesis
1. Lycopene Beta-Cyclase (rxn26505_c), EC 5.5.1.19
   Lycopene => gamma-Carotene  (cytosol)
   Genes: ava:Ava_4521

Carbon fixation pathways in prokaryotes
1. 5-Methyltetrahydrofolate:Corrinoid Co-Methyltransferase (rxn06149_c), EC 2.1.1.-, 2.1.1.258, 2.3.1.169
   Corrinoid + H+ + 5-Methyltetrahydrofolate <=> Methylcorrinoid + Tetrahydrofolate  (cytosol)
   Genes: cdf:CD630_07270
2. Succinyl-Coa:Malate Coa-Transferase (rxn00286_c), EC 2.8.3.-, 2.8.3.22
   Succinyl-CoA + L-Malate <=> Malyl-CoA + Succinate  (cytosol)
   Genes: cau:Caur_0178

C5-Branched dibasic acid metabolism
1. Succinyl-CoA:citramalate CoA-transferase (rxn02258_c), EC 2.8.3.7
   S-Citramalate + Succinyl-CoA <=> L-Citramalyl-CoA + Succinate  (cytosol)
   Genes: cau:Caur_0178

Steroid degradation
1. Androsta-1,4-Diene-3,17-Dione,Nadh:Oxygen Oxidoreductase (9Alpha-Hydroxylating) (rxn16701_c), EC 1.14.13.142
   1,4-Androstadiene-3,17-dione + NADH + O2 + H+ => 9alpha-Hydroxyandrosta-1,4-diene-3,17-dione + H2O + NAD  (cytosol)
   Genes: gmr:GmarT_59890

N-Glycan biosynthesis
1. GDPmannose:dolichyl-phosphate O-beta-D-mannosyltransferase (rxn05918_c), EC 2.4.1.83
   Dolichyl phosphate + H+ + GDP-mannose <=> Dolichyl phosphate D-mannose + GDP  (cytosol)
   Genes: hals:D7D81_14135 or clg:Calag_0379

Xylene degradation
1. 2-Hydroxy-5-methyl-cis,cis-muconic-semialdehyde formylhydrolase (rxn04096_c), EC 3.7.1.9
   2-Hydroxy-5-methyl-cis,cis-muconic semialdehyde + H2O => 2-Hydroxy-cis-hex-2,4-dienoate + Formate + H+  (cytosol)
   Genes: pnp:IJ22_48610

acetyl-CoA fermentation to butanoate II
1. (S)-3-Hydroxybutanoyl-CoA:NADP+ oxidoreductase (rxn03861_c), EC 1.1.1.157, 1.1.1.36
   3-Hydroxybutanoyl-CoA + NADP <=> NADPH + H+ + Acetoacetyl-CoA  (cytosol)
   Genes: cdf:CD630_10580

Ether lipid metabolism
1. R07385 (rxn33140_c), EC 3.1.4.4
   Plasmenylethanolamine + H2O <=> 2-Acyl-1-(1-alkenyl)-sn-glycero-3-phosphate + H+ + Aminoethanol  (cytosol)
   Genes: dex:HWD60_04795

citrate lyase activation
1. Atp:3'-Dephospho-Coa 5-Triphosphoribosyltransferase (rxn09320_c), EC 2.4.2.52, 2.7.8.25
   ATP + Dephospho-CoA <=> 2'-(5''-triphosphoribosyl)-3'-dephospho-CoA + Adenine  (cytosol)
   Genes: auh:AWM75_07060

mevalonate pathway II (archaea)
1. phosphomevalonate decarboxylase (rxn20838_c)
   5-phosphomevalonate + H+ => Isopentenyl phosphate + H2O + CO2  (cytosol)

iron reduction and absorption
1. RXN-9458.ce (rxn25583_c)
   2 Fe2+ [extracellular] <=> 2 Fe2+ [cytosol]

L-methionine biosynthesis IV (archaea)
1. rxn41427_c, EC 2.8.1.m
   2 Reduced-ferredoxins + 3 H+ + H2S + L-Aspartate4-semialdehyde <=> 2 Oxidized-ferredoxins + H2O + Homocysteine  (cytosol)

L-lysine biosynthesis I
1. L-Aspartate-4-Semialdehyde Hydro-Lyase (Adding Pyruvate And Cyclizing) (rxn01644_c), EC 4.2.1.52
   Pyruvate + L-Aspartate4-semialdehyde => Dihydrodipicolinate + 2 H2O + H+  (cytosol)

4-aminophenol degradation
1. benzene-1,4-diol synthase (rxn42899_c), EC 3.5.4.-
   H2O + H+ + p-Aminophenol <=> NH3 + Quinol  (cytosol)

ATP biosynthesis
1. Coupling Factors (F0, F1 And Cf1) (rxn27727_c), EC 3.6.3.14, 7.1.2.2
   H2O [extracellular] + ATP [cytosol] + 3 H+ [extracellular] <=> ADP [cytosol] + Phosphate [cytosol] + 4 H+ [cytosol]

poly(ribitol phosphate) wall teichoic acid biosynthesis I (B. subtilis)
1. Udp-N-Acetyl-D-Mannosamine:N-Acetyl-Beta-D-Glucosaminyldiphosphoundecaprenol Beta-1,4-N-Acetylmannosaminyltransferase (rxn03852_c), EC 2.4.1.187
   Undecaprenyl diphospho N-acetyl-glucosamine + UDP-N-acetyl-D-mannosamine <=> N-Acetyl-beta-D-mannosaminyl-1,4-N-acetyl-D- glucosaminyldiphosphoundecaprenol + UDP  (cytosol)

oleoresin monoterpene volatiles biosynthesis
1. (-)-Beta-Phellandrene Synthase (rxn24055_c), EC 4.2.3.52
   Geranyldiphosphate => PPi + H+ + (-)-beta-Phellandrene  (cytosol)

nitrate reduction I (denitrification)
1. nitrate transport in via nitrite antiport (rxn10177_c)
   Nitrite [extracellular] + Nitrate [extracellular] <=> Nitrite [cytosol] + Nitrate [cytosol]

assimilatory sulfate reduction II
1. SULFITE-REDUCTASE-FERREDOXIN-RXN (rxn27266_c), EC 1.8.7.1
   3 H2O + H2S + 6 Oxidized-ferredoxins <=> 6 H+ + Sulfite + 6 Reduced-ferredoxins  (cytosol)

rubber biosynthesis
1. Farnesyl Diphosphate:Isopentenyl Diphosphate Farnesyl Cistransferase (rxn03843_c), EC 2.5.1.-
   Isopentenyldiphosphate + Farnesyldiphosphate => trans,trans,cis-Geranylgeranyl diphosphate + PPi + H+  (cytosol)

hydrogen production I
1. bifurcating [FeFe] hydrogenase (rxn22535_c), EC 1.12.1.4
   NAD + 2 H2 + 2 Oxidized-ferredoxins <=> NADH + 3 H+ + 2 Reduced-ferredoxins  (cytosol)